One subsystem of bin42.mdl (vicru93/Community-scale-metabolic-modelling-in-AD), a genome-scale metabolic model of an organism or community that the file does not name: 6 reactions and 9 genes.
The model file names no subsystems; reactions are grouped by the subsystem or pathway that their identifiers have in BiGG, VMH, KEGG or MetaCyc, so a group may be only a fragment of its pathway.

1. UDP-N-acetylmuramoyl-L-alanyl-D-glutamyl-L-lysine:alanyl-D-alanine, EC 6.3.2.10
   ATP + Ala-Ala + UDP-N-acetylmuramoyl-L-alanyl-gamma-D-glutamyl-L-lysine => ADP + Phosphate + H+ + UDPMurAc(oyl-L-Ala-D-gamma-Glu-L-Lys-D-Ala-D-Ala)  (cytosol)
   Genes: bin42.fa_assembly.RAST.CDS.1205 and bin42.fa_assembly.RAST.CDS.1205_mRNA and bin42.fa_assembly.RAST.CDS.1402
   Rhea 16086; KEGG R04573

2. UDPMurAc(oyl-L-Ala-D-gamma-Glu-L-Lys-D-Ala-D-Ala):undecaprenyl-phosphate phospho-N-acetylmuramoyl-pentapeptide-transferase, EC 2.7.8.13
   Undecaprenylphosphate + UDPMurAc(oyl-L-Ala-D-gamma-Glu-L-Lys-D-Ala-D-Ala) <=> UMP + MurAc(oyl-L-Ala-D-gamma-Glu-L-Lys-D-Ala-D-Ala)-diphospho- undecaprenol  (cytosol)
   Genes: bin42.fa_assembly.RAST.CDS.407_mRNA and bin42.fa_assembly.RAST.CDS.407
   KEGG R05629; MetaNetX MNXR132731, MNXR109724

3. UDP-N-acetylmuramoyl-L-alanyl-gamma-D-glutamyl-meso-2,6-diaminopimeloyl-D-alanyl-D-alanine:undecaprenyl-phosphate phospho-N-acetylmuramoyl-pentapeptide-transferase, EC 2.7.8.13
   Undecaprenylphosphate + UDP-N-acetylmuramoyl-L-alanyl-D-glutamyl-6-carboxy-L-lysyl-D-alanyl- D-alanine <=> UMP + Undecaprenyl-diphospho-N-acetylmuramoyl-L-alanyl-D-glutamyl-meso-2-6-diaminopimeloyl-D-alanyl-D-alanine  (cytosol)
   Genes: bin42.fa_assembly.RAST.CDS.407_mRNA and bin42.fa_assembly.RAST.CDS.407
   Rhea 28387, 28389; KEGG R05630; MetaNetX MNXR139385, MNXR142080

4. UDP-N-acetyl-D-glucosamine:undecaprenyl-diphospho-N-acetylmuramoyl-L-alanyl-gamma-D-glutamyl-meso-2,6-diaminopimeloyl-D-alanyl-D-alanine 4-beta-N-acetylglucosaminlytransferase, EC 2.4.1.227
   UDP-N-acetylglucosamine + Undecaprenyl-diphospho-N-acetylmuramoyl-L-alanyl-D-glutamyl-meso-2-6-diaminopimeloyl-D-alanyl-D-alanine <=> UDP + Undecaprenyl-diphospho-N-acetylmuramoyl--N-acetylglucosamine-L-ala-D-glu-meso-2-6-diaminopimeloyl-D-ala-D-ala  (cytosol)
   Genes: bin42.fa_assembly.RAST.CDS.410 and bin42.fa_assembly.RAST.CDS.410_mRNA
   Rhea 31230; KEGG R05032; MetaNetX MNXR105037, MNXR139325

5. UDP-N-acetyl-D-glucosamine:N-acetyl-alpha-D-muramyl(oyl-L-Ala-gamma-D-Glu-L-Lys-D-Ala-D-Ala)-diphosphoundecaprenol 4-beta-N-acetylglucosaminlytransferase, EC 2.4.1.227
   UDP-N-acetylglucosamine + MurAc(oyl-L-Ala-D-gamma-Glu-L-Lys-D-Ala-D-Ala)-diphospho- undecaprenol <=> UDP + Undecaprenyl-diphospho-N-acetylmuramoyl-(N-acetylglucosamine)-L-alanyl-gamma-D-glutamyl-L-lysyl-D-alanyl-D-alanine  (cytosol)
   Genes: bin42.fa_assembly.RAST.CDS.410 and bin42.fa_assembly.RAST.CDS.410_mRNA
   Rhea 23195; KEGG R05662; MetaNetX MNXR105036

6. Undecaprenyl-diphosphate phosphohydrolase, EC 3.6.1.27
   H2O + Bactoprenyl diphosphate => Phosphate + 2 H+ + Undecaprenylphosphate  (cytosol)
   Genes: bin42.fa_assembly.RAST.CDS.1622_mRNA and bin42.fa_assembly.RAST.CDS.1622
   Rhea 28095, 28097; KEGG R05627; MetaNetX MNXR134586, MNXR109723

Genes: bin42.fa_assembly.RAST.CDS.410, bin42.fa_assembly.RAST.CDS.410_mRNA, bin42.fa_assembly.RAST.CDS.407_mRNA, bin42.fa_assembly.RAST.CDS.407, bin42.fa_assembly.RAST.CDS.1205, bin42.fa_assembly.RAST.CDS.1205_mRNA, bin42.fa_assembly.RAST.CDS.1402, bin42.fa_assembly.RAST.CDS.1622_mRNA, bin42.fa_assembly.RAST.CDS.1622

Subsystem: Peptidoglycan biosynthesis